Fatty acid activation in an organism or community that the file does not name
Subsystem of SRR9220367.asm1 (Gibbons-Lab/2021_microbiome_course_data), a genome-scale metabolic model of an organism or community that the file does not name. It holds 7 reactions and 6 genes.
The model file names no subsystems; reactions are grouped by the subsystem or pathway that their identifiers have in BiGG, VMH, KEGG or MetaCyc, so a group may be only a fragment of its pathway.

- ATP + CoA + Hexadecanoate (n-C16:0) -> AMP + Palmitoyl-CoA (n-C16:0CoA) + Diphosphate in the cytosol. Fatty acid  CoA ligase  hexadecanoate (EC 6.2.1.3), encoded by k141_11_98 or k141_5_31 or k141_9_289 or k141_9_350 or k141_9_471.
- ATP + CoA + Hexadecenoate (n-C16:1) -> AMP + Hexadecenoyl-CoA (n-C16:1CoA) + Diphosphate in the cytosol. Fatty acid  CoA ligase  hexadecenoate, encoded by k141_11_98 or k141_5_31 or k141_9_289 or k141_9_350 or k141_9_471.
- ATP + CoA + Octadecanoate (n-C18:0) -> AMP + Diphosphate + Stearoyl-CoA (n-C18:0CoA) in the cytosol. Fatty acid  CoA ligase  octadecanoate (EC 6.2.1.3), encoded by k141_11_98 or k141_5_31 or k141_9_289 or k141_9_350 or k141_9_471.
- ATP + CoA + Octadecenoate (n-C18:1) -> AMP + Octadecenoyl-CoA (n-C18:1CoA) + Diphosphate in the cytosol. Fatty acid  CoA ligase  octadecenoate, encoded by k141_11_98 or k141_15_411 or k141_5_31 or k141_9_289 or k141_9_350 or k141_9_471.
- ATP + CoA + Vaccenic acid -> AMP + Diphosphate + Vaccenyl coenzyme A in the cytosol. Fatty-acid--CoA ligase, encoded by k141_11_98 or k141_9_350.
- ATP + CoA + Linoleic acid (all cis C18:2) n-6 -> AMP + Linoleic coenzyme A + Diphosphate in the cytosol. Linoleic acid:CoA ligase (AMP-forming) (EC 6.2.1.3), encoded by k141_11_98 or k141_5_31 or k141_9_289 or k141_9_350 or k141_9_471.
- ATP + CoA + Octanoate (n-C8:0) -> AMP + Octanoyl-CoA (n-C8:0CoA) + Diphosphate in the cytosol. Fatty-acid--CoA ligase (octanoate) (EC 6.2.1.3), encoded by k141_11_98 or k141_5_31 or k141_9_289 or k141_9_350 or k141_9_471.